A KEGG organism pathway
Organism: Burkholderia sp. KJ006 (Prokaryotes > Bacteria > Betaproteobacteria > Burkholderia)
Genes are placed on KEGG's reference pathway by orthology. The organism may not use every step.

[Reactions]
- 5-Oxopentanoate <=> Glutarate. 5-Oxopentanoate + NAD+ + H2O <=> Glutarate + NADH + H+ (R02401, EC 1.2.1.20). Catalysed by succinate-semialdehyde dehydrogenase / glutarate-semialdehyde dehydrogenase: MYA_5139, MYA_3220, MYA_4253, MYA_4274, MYA_5830.
- Glutarate => Glutaryl-CoA. Glutarate + Succinyl-CoA <=> Glutaryl-CoA + Succinate (R13035, EC 2.8.3.-). Catalysed by glutaryl-CoA transferase: MYA_1244.
- Glutaryl-CoA => Crotonoyl-CoA. Glutaryl-CoA + Electron-transferring flavoprotein <=> Crotonoyl-CoA + Reduced electron-transferring flavoprotein + CO2 (R02488, EC 1.3.8.6). Catalysed by glutaryl-CoA dehydrogenase: MYA_0702.
- Crotonoyl-CoA => (S)-3-Hydroxybutanoyl-CoA. (S)-3-Hydroxybutanoyl-CoA <=> Crotonoyl-CoA + H2O (R03026, EC 4.2.1.17). Catalysed by enoyl-CoA hydratase: MYA_0457.
- Acetoacetyl-CoA => Acetyl-CoA. 2 Acetyl-CoA <=> CoA + Acetoacetyl-CoA (R00238, EC 2.3.1.9). Catalysed by acetyl-CoA C-acetyltransferase: MYA_1579, MYA_3697, MYA_5109, MYA_1705, MYA_2534.
- L-Lysine <=> D-Lysine (R00460, EC 5.1.1.10). Catalysed by amino-acid racemase: MYA_1928.
- D-Lysine <=> 6-Amino-2-oxohexanoate (R13034). Catalysed by D-lysine oxidase: MYA_2995.
- Delta1-Piperideine-2-carboxylate => L-Pipecolate. L-Pipecolate + NADP+ <=> Delta1-Piperideine-2-carboxylate + NADPH + H+ (R02203, EC 1.5.1.1, 1.5.1.21). Catalysed by delta1-piperideine-2-carboxylate reductase: MYA_4528; 1-piperideine-2-carboxylate/1-pyrroline-2-carboxylate reductase [NAD(P)H]: MYA_4327.
- L-2-Aminoadipate 6-semialdehyde <=> L-2-Aminoadipate (R13037). Catalysed by L-aminoadipate-semialdehyde dehydrogenase: MYA_3147.
- (R)-2-Hydroxyglutarate <=> 2-Oxoglutarate (R13036, EC 1.1.-.-). Catalysed by (R)-2-hydroxyglutarate dehydrogenase: MYA_6014.
- [Dihydrolipoyllysine-residue succinyltransferase] S-glutaryldihydrolipoyllysine => Glutaryl-CoA. Glutaryl-CoA + Enzyme N6-(dihydrolipoyl)lysine <=> CoA + [Dihydrolipoyllysine-residue succinyltransferase] S-glutaryldihydrolipoyllysine (R02571, EC 2.3.1.61). Catalysed by 2-oxoglutarate dehydrogenase E2 component (dihydrolipoamide succinyltransferase): MYA_1347.
- Enzyme N6-(dihydrolipoyl)lysine => Enzyme N6-(lipoyl)lysine. Enzyme N6-(dihydrolipoyl)lysine + NAD+ <=> Enzyme N6-(lipoyl)lysine + NADH + H+ (R07618, EC 1.8.1.4). Catalysed by dihydrolipoyl dehydrogenase: MYA_1919, MYA_5036, MYA_1348.
- D-Lysine <=> 6-Amino-2-oxohexanoate. D-Lysine + 2-Oxo acid <=> 6-Amino-2-oxohexanoate + D-Amino acid (R02851, EC 2.6.1.21). Catalysed by D-alanine transaminase: MYA_2650.
- Delta1-Piperideine-2-carboxylate => L-Pipecolate. L-Pipecolate + NAD+ <=> Delta1-Piperideine-2-carboxylate + NADH + H+ (R02201, EC 1.5.1.1). Catalysed by 1-piperideine-2-carboxylate/1-pyrroline-2-carboxylate reductase [NAD(P)H]: MYA_4327.
- 4-Trimethylammoniobutanal => 4-Trimethylammoniobutanoate. 4-Trimethylammoniobutanal + NAD+ + H2O <=> 4-Trimethylammoniobutanoate + NADH + H+ (R03283, EC 1.2.1.3). Catalysed by aldehyde dehydrogenase (NAD+): MYA_2191, MYA_5986, MYA_1560, MYA_5807.
- 4-Trimethylammoniobutanoate => Carnitine. 4-Trimethylammoniobutanoate + 2-Oxoglutarate + Oxygen <=> Carnitine + Succinate + CO2 (R02397, EC 1.14.11.1). Catalysed by gamma-butyrobetaine dioxygenase: MYA_3007.

This pathway is Lysine degradation - Burkholderia sp. KJ006.
KEGG pathway buk00310
Class: Metabolism > Amino acid metabolism
